Lipoic acid metabolism in Yersinia pestis bv. Antiqua (strain Antiqua)
Subsystem of Path2Models BMID000000141013, a genome-scale metabolic model of Yersinia pestis bv. Antiqua (strain Antiqua). It holds 6 reactions and 4 genes.
The model assigns no subsystems; reactions are grouped by the KEGG pathway of their KEGG reaction, so a group may be only a fragment of its pathway. Arrows are two-way because the pipeline did not curate directions.

reaction | equation | compartment | EC | gene rule | PMID
MNXR60509_i: R07771 | AMP + a [lipoyl-carrier protein] N6-lipoyl-L-lysine <=> lipoyl-AMP(1-) + apoprotein | intracellular | 2.7.7.63 | YPA_1758 | -
MNXR8719_i: ATP:lipoate adenylyltransferase | H(+) + lipoate + ATP <=> diphosphate(3-) + lipoyl-AMP(1-) | intracellular | 2.7.7.63 | YPA_1758 or MetaCyc_GHZU_1808_MONOMER | -
MNXR60508_i: lipoyl-[acp]:protein N6-lipoyltransferase | holo-[acyl-carrier protein] + a [lipoyl-carrier protein] N6-lipoyl-L-lysine <=> Lipoyl-[acp] + apoprotein | intracellular | 2.3.1.181 | YPA_2500 | -
MNXR60507_i: octanoyl-[acp]:sulfur sulfurtransferase | 2 5'-deoxyadenosine + 2 L-methionine zwitterion + Lipoyl-[acp] <=> 2 S-adenosyl-L-methionine + 2 a sulfur acceptor + octanoyl-[acyl-carrier protein] | intracellular | 2.8.1.8 | YPA_2501 | -
MNXR60506_i: protein N6-(octanoyl)lysine:sulfur sulfurtransferase | 2 5'-deoxyadenosine + 2 L-methionine zwitterion + a [lipoyl-carrier protein] N6-lipoyl-L-lysine <=> 2 S-adenosyl-L-methionine + Protein N6-(octanoyl)lysine + 2 a sulfur acceptor | intracellular | 2.8.1.8 | YPA_2501 | -
MNXR48828_i: octanoyl-[acp]:protein N6-octanoyltransferase | apoprotein + octanoyl-[acyl-carrier protein] <=> Protein N6-(octanoyl)lysine + holo-[acyl-carrier protein] | intracellular | 2.3.1.181 | YPA_2500 | -

Genes: YPA_2501, YPA_2500, YPA_1758, MetaCyc_GHZU_1808_MONOMER